AGORA2 Streptococcus agalactiae FSL S3 023: Tyrosine metabolism
Organism: Streptococcus agalactiae FSL S3 023
3 reactions and 8 genes.

1. 3, 4-Dihydroxyphenylethyleneglycol:NAD+ Oxidoreductase, EC 1.1.1.1
   3,4-Dihydroxymandelaldehyde + H+ + NADH ⇌ 3,4-Dihydroxyphenylethyleneglycol + NAD+  (cytosol)
   Genes: SAG0036_RS120315 or SAG0036_RS120310 or QOR44_RS07990

2. ATP:[protein]-L-tyrosine O-phosphotransferase (receptor-type)
   ATP + H+ + Protein tyrosine ⇌ Protein Tyrosine Phosphate + ADP  (cytosol)
   Genes: WP_001215138.1 or WP_041971581.1 or WP_000884290.1

3. Tyrosine Transaminase, EC 2.6.1.1, 2.6.1.5, 2.6.1.57, 2.6.1.9
   2-Oxoglutarate + L-tyrosine ⇌ 3-(4-hydroxyphenyl)pyruvate + L-glutamate  (cytosol)
   Genes: 1154794.3.394_21.peg or 1154794.3.67_18.peg